A KEGG organism pathway
Organism: Sphingobacterium sp. ML3W (Prokaryotes > Bacteria > Bacteroidota > Sphingobacterium)
Genes are placed on KEGG's reference pathway by orthology. The organism may not use every step.

Reaction sequence 1
Step 1: D-Galactose <=> alpha-D-Galactose (R10619, EC 5.1.3.3). Catalysed by aldose 1-epimerase: KO02_02820, KO02_20245.
Step 2: alpha-D-Galactose => alpha-D-Galactose 1-phosphate. ATP + alpha-D-Galactose <=> ADP + alpha-D-Galactose 1-phosphate (R01092, EC 2.7.1.6). Catalysed by galactokinase: KO02_01910.
Step 3: alpha-D-Galactose 1-phosphate + UDP-glucose <=> UDP-alpha-D-galactose + D-Glucose 1-phosphate. UDP-glucose + alpha-D-Galactose 1-phosphate <=> D-Glucose 1-phosphate + UDP-alpha-D-galactose (R00955, EC 2.7.7.12). Catalysed by UDPglucose--hexose-1-phosphate uridylyltransferase: KO02_01905.
Step 4: UDP-alpha-D-galactose <=> UDP-glucose. UDP-glucose <=> UDP-alpha-D-galactose (R00291, EC 5.1.3.2). Catalysed by UDP-glucose 4-epimerase: KO02_01930.

Further reactions
  D-Tagatose 6-phosphate <=> D-Tagatose 1,6-bisphosphate. D-Tagatose 6-phosphate + ATP <=> D-Tagatose 1,6-bisphosphate + ADP (R03236, EC 2.7.1.11). Catalysed by 6-phosphofructokinase 1: KO02_11070, KO02_22975; 6-phosphofructokinase 2: KO02_09200.
  D-Tagatose 6-phosphate <=> D-Tagatose 1,6-bisphosphate. CTP + D-Tagatose 6-phosphate <=> CDP + D-Tagatose 1,6-bisphosphate (R03237, EC 2.7.1.11). Catalysed by 6-phosphofructokinase 1: KO02_11070, KO02_22975; 6-phosphofructokinase 2: KO02_09200.
  D-Tagatose 6-phosphate <=> D-Tagatose 1,6-bisphosphate. UTP + D-Tagatose 6-phosphate <=> UDP + D-Tagatose 1,6-bisphosphate (R03238, EC 2.7.1.11). Catalysed by 6-phosphofructokinase 1: KO02_11070, KO02_22975; 6-phosphofructokinase 2: KO02_09200.
  D-Tagatose 6-phosphate <=> D-Tagatose 1,6-bisphosphate. ITP + D-Tagatose 6-phosphate <=> IDP + D-Tagatose 1,6-bisphosphate (R03239, EC 2.7.1.11). Catalysed by 6-phosphofructokinase 1: KO02_11070, KO02_22975; 6-phosphofructokinase 2: KO02_09200.
  D-Galactose <=> D-Tagatose (R13545, EC 5.3.1.4). Catalysed by L-arabinose isomerase: KO02_20255.
  Lactose => alpha-D-Glucose + D-Galactose. Lactose + H2O <=> alpha-D-Glucose + D-Galactose (R01678, EC 3.2.1.23). Catalysed by beta-galactosidase: KO02_02550, KO02_03030.
  alpha-D-Glucose <=> alpha-D-Glucose 6-phosphate. ATP + alpha-D-Glucose <=> ADP + alpha-D-Glucose 6-phosphate (R01786, EC 2.7.1.2). Catalysed by glucokinase: KO02_11180.
  Galactan => D-Galactose. Galactan + H2O <=> D-Galactose + Galactan (R01105, EC 3.2.1.23). Catalysed by beta-galactosidase: KO02_02550, KO02_03030.
  alpha-D-Galactosyl-(1->3)-1D-myo-inositol <=> D-Galactose + myo-Inositol. alpha-D-Galactosyl-(1->3)-1D-myo-inositol + H2O <=> myo-Inositol + D-Galactose (R01194, EC 3.2.1.22). Catalysed by alpha-galactosidase: KO02_17650.
  Raffinose => Sucrose. Raffinose + H2O <=> D-Galactose + Sucrose (R01103, EC 3.2.1.22). Catalysed by alpha-galactosidase: KO02_17650.
  Sucrose => D-Glucose + D-Fructose. Sucrose + H2O <=> D-Fructose + D-Glucose (R00801, EC 3.2.1.20). Catalysed by alpha-glucosidase: KO02_21775.
  Melibiose => D-Galactose + D-Glucose. Melibiose + H2O <=> D-Galactose + D-Glucose (R01101, EC 3.2.1.22). Catalysed by alpha-galactosidase: KO02_17650.
  Stachyose => D-Galactose + Raffinose. Stachyose + H2O <=> Raffinose + D-Galactose (R03634, EC 3.2.1.22). Catalysed by alpha-galactosidase: KO02_17650.
  D-Gal alpha 1->6D-Gal alpha 1->6D-Glucose => Melibiose + D-Galactose. D-Gal alpha 1->6D-Gal alpha 1->6D-Glucose + H2O <=> D-Galactose + Melibiose (R05549, EC 3.2.1.22). Catalysed by alpha-galactosidase: KO02_17650.
  D-Glucose 1-phosphate <=> alpha-D-Glucose 6-phosphate (R00959, EC 5.4.2.2). Catalysed by phosphoglucomutase: KO02_01130.
  3-beta-D-Galactosyl-sn-glycerol <=> Glycerol + D-Galactose. 3-beta-D-Galactosyl-sn-glycerol + H2O <=> D-Galactose + Glycerol (R01104, EC 3.2.1.22). Catalysed by alpha-galactosidase: KO02_17650.
  Epimelibiose <=> D-Mannose + D-Galactose. Epimelibiose + H2O <=> D-Mannose + D-Galactose (R01329, EC 3.2.1.22). Catalysed by alpha-galactosidase: KO02_17650.
  Melibiitol <=> D-Sorbitol + D-Galactose. Melibiitol + H2O <=> D-Sorbitol + D-Galactose (R02926, EC 3.2.1.22). Catalysed by alpha-galactosidase: KO02_17650.

Name of this pathway: Galactose metabolism - Sphingobacterium sp. ML3W
KEGG pathway sht00052
Class: Metabolism > Carbohydrate metabolism

Modules complete in this genome
  Galactose degradation, Leloir pathway, galactose => alpha-D-glucose-1P (M00632)
  UDP-Gal biosynthesis, Gal => UDP-Gal (M00554)
